Selenocompound metabolism in Fusobacterium varium
Subsystem of 856.21 (emmamglass/PATHGENN), a genome-scale metabolic model of Fusobacterium varium. It holds 9 reactions and 32 genes.
The model file names no subsystems; reactions are grouped by the subsystem or pathway that their identifiers have in BiGG, VMH, KEGG or MetaCyc, so a group may be only a fragment of its pathway.
The model names genes by KEGG entries, such as rha:RHA1_ro08878. These are probably homologs, not this organism's own genes.

1. Hydrogen selenide:NADP+ oxidoreductase (rxn32752_c), EC 1.8.1.-, 1.8.1.9
   3 NADPH + 4 H+ + Selenite <-> 3 H2O + 3 NADP + Selenide  (cytosol)
   Genes: rha:RHA1_ro08878 or emt:CPZ25_015905 or fva:FV113G1_28530 or fva:FV113G1_12100 or tsm:ASU32_13775

2. Selenide,Water Dikinase (rxn27531_c), EC 2.7.9.3
   H2O + ATP + Selenide <-> Selenophosphate + Phosphate + AMP + H+  (cytosol)
   Genes: ful:C4N20_10855

3. Selenocysteine synthase (rxn35492_c), EC 2.9.1.1
   L-Seryl-tRNA(Sec) + Selenophosphate <-> L-Selenocysteinyl-tRNA(Sec) + Phosphate + 2 H+  (cytosol)
   Genes: fva:FV113G1_25600 or ful:C4N20_09230 or ful:C4N20_10860

4. methaneselenol:NADP+ oxidoreductase (rxn16213_c), EC 1.8.1.9
   Methylselenic acid + 2 NADPH + 3 H+ <-> Methaneselenol + 2 H2O + 2 NADP  (cytosol)
   Genes: rha:RHA1_ro08878 or emt:CPZ25_015905 or fva:FV113G1_28530 or fva:FV113G1_12100 or tsm:ASU32_13775

5. Selenomethionine methanethiol-lyase (deaminating) (rxn03263_c), EC 4.4.1.1, 4.4.1.11
   Selenomethionine + H2O <-> Methaneselenol + NH3 + 2-Oxobutyrate  (cytosol)
   Genes: fva:FV113G1_33160 or fva:FV113G1_30660 or fva:FV113G1_04630 or cbi:CLJ_B0032

6. ATP:selenate adenylyltransferase (rxn23129_c), EC 2.7.7.4
   Selenate + ATP <-> PPi + Adenylylselenate  (cytosol)
   Genes: min:Minf_1880 or cck:Ccar_10415 or aoz:HUE56_19560 or chel:AL346_24295 or pmob:HG718_01310 or rpe:RPE_1761

7. O-phosphorylhomoserine phosphate-lyase (adding selenocysteine) (rxn31264_c), EC 2.5.1.48
   Selenocysteine + O-Phosphorylhomoserine <-> Phosphate + Selenocystathionine  (cytosol)
   Genes: fnu:FN1745

8. Selenocystathionine L-homocysteine-lyase (deaminating) (rxn03379_c), EC 4.4.1.8
   Selenocystathionine + H2O <-> Selenohomocysteine + NH3 + Pyruvate  (cytosol)
   Genes: fva:FV113G1_07020 or ful:C4N20_15880 or tphg:FUT81_13720 or fnu:FN1746 or ful:C4N20_03695 or fva:FV113G1_21140 or fno:Fnod_0217 or fva:FV113G1_33180 or fva:FV113G1_15150

9. 5-methyltetrahydropteroyltri-L-glutamate:L-selenohomocysteine Se-methyltransferase (rxn16206_c), EC 2.1.1.13, 2.1.1.14
   5-Methyltetrahydropteroyltri-L-glutamate + Selenohomocysteine <-> Tetrahydropteroyltri-L-glutamate + Selenomethionine  (cytosol)
   Genes: dth:DICTH_0565 or daa:AKL17_2636 or fva:FV113G1_25040

Genes: fva:FV113G1_07020, ful:C4N20_15880, tphg:FUT81_13720, fnu:FN1746, ful:C4N20_03695, fva:FV113G1_21140, fno:Fnod_0217, fva:FV113G1_33180, fva:FV113G1_15150, ful:C4N20_10855, rha:RHA1_ro08878, emt:CPZ25_015905, fva:FV113G1_28530, fva:FV113G1_12100, tsm:ASU32_13775, min:Minf_1880, cck:Ccar_10415, aoz:HUE56_19560, chel:AL346_24295, pmob:HG718_01310, rpe:RPE_1761, fva:FV113G1_25600, ful:C4N20_09230, ful:C4N20_10860, dth:DICTH_0565, daa:AKL17_2636, fva:FV113G1_25040, fva:FV113G1_33160, fva:FV113G1_30660, fva:FV113G1_04630, cbi:CLJ_B0032, fnu:FN1745